Arabidopsis (sysbiolux/ISB705MetabolicNetworkModeling): Arginine and proline metabolism
Organism: Arabidopsis thaliana
19 reactions and 17 genes.
The model file names no subsystems; reactions are grouped by the subsystem or pathway that their identifiers have in BiGG, VMH, KEGG or MetaCyc, so a group may be only a fragment of its pathway.

1. Acetyl-CoA:L-glutamate N-acetyltransferase
   H+ + CoA + N-Acetyl-L-glutamate => Acetyl-CoA + L-Glutamate  (cytoplasm)
   Genes: AT2G37500

2. N2-Acetyl-L-ornithine:2-oxoglutarate aminotransferase
   L-Glutamate + N-Acetyl-L-glutamate 5-semialdehyde <=> 2-Oxoglutarate + N-Acetylornithine  (cytoplasm)
   Genes: WIN1

3. L-Proline,2-oxoglutarate:oxygen oxidoreductase (4-hydroxylating)
   2-Oxoglutarate + 2 Oxygen + L-Proline => CO2 + trans-4-Hydroxy-L-proline + Succinate  (cytoplasm)
   Genes: AT3G28480

4. L-erythro-4-Hydroxyglutamate:2-oxoglutarate aminotransferase
   2-Oxoglutarate + L-erythro-4-Hydroxyglutamate => L-Glutamate + D-4-Hydroxy-2-oxoglutarate  (cytoplasm)

5. L-Glutamate 5-semialdehyde:NAD+ oxidoreductase
   H2O + NAD+ + L-Glutamate 5-semialdehyde <=> H+ + L-Glutamate + NADH  (cytoplasm)
   Genes: ALDH12A1

6. N2-Acetyl-L-ornithine amidohydrolase
   H2O + N-Acetylornithine => L-Ornithine + Acetate  (cytoplasm)
   Genes: (AT1G44180 or AT1G44820) or AT4G17830

7. L-Arginine amidinohydrolase
   L-Ornithine + Urea <=> H2O + L-Arginine  (cytoplasm)
   Genes: ARGAH1

8. L-arginine carboxy-lyase (agmatine-forming)
   L-Arginine => CO2 + Agmatine  (cytoplasm)
   Genes: ADC1 or ADC2

9. L-Proline:NADP+ 5-oxidoreductase
   2 H+ + NADPH + (S)-1-Pyrroline-5-carboxylate <=> NADP+ + L-Proline  (cytoplasm)
   Genes: P5CR

10. Carbamoyl-phosphate:L-ornithine carbamoyltransferase
   H+ + Orthophosphate + L-Citrulline <=> Carbamoyl phosphate + L-Ornithine  (mitochondrion)
   Genes: OTC

11. Carbamoyl-phosphate:L-ornithine carbamoyltransferase
   H+ + Orthophosphate + L-Citrulline <=> Carbamoyl phosphate + L-Ornithine  (periplasm)
   Genes: OTC

12. trans-4-Hydroxy-L-proline:NAD+ 5-oxidoreductase
   2 H+ + NADH + L-1-Pyrroline-3-hydroxy-5-carboxylate => NAD+ + trans-4-Hydroxy-L-proline  (cytoplasm)
   Genes: P5CR

13. trans-4-Hydroxy-L-proline:NADP+ 5-oxidoreductase
   2 H+ + NADPH + L-1-Pyrroline-3-hydroxy-5-carboxylate => NADP+ + trans-4-Hydroxy-L-proline  (cytoplasm)
   Genes: P5CR

14. N-Acetyl-L-glutamate-5-semialdehyde:NADP+ 5-oxidoreductase
   H+ + NADPH + N-Acetyl-L-glutamate 5-phosphate <=> Orthophosphate + NADP+ + N-Acetyl-L-glutamate 5-semialdehyde  (cytoplasm)
   Genes: AT2G19940

15. L-Glutamate-5-semialdehyde:NADP+ 5-oxidoreductase (phosphorylationg)
   Orthophosphate + NADP+ + L-Glutamate 5-semialdehyde <=> H+ + NADPH + L-Glutamyl 5-phosphate  (cytoplasm)
   Genes: P5CS2

16. N4-Acetylaminobutanal:NAD+ oxidoreductase
   H2O + NAD+ + N4-Acetylaminobutanal => H+ + NADH + 4-Acetamidobutanoate  (cytoplasm)
   Genes: ALDH7B4

17. Putrescine:oxygen oxidoreductase (deaminating)
   H2O2 + NH3 + 4-Aminobutyraldehyde <=> H2O + Oxygen + Putrescine  (cytoplasm)

18. putrescine:pyruvate aminotransferase
   Pyruvate + Putrescine <=> L-Alanine + 4-Aminobutyraldehyde  (cytoplasm)
   Genes: AT1G77670

19. 4-aminobutanal:NAD+ 1-oxidoreductase;
   H2O + NAD+ + 4-Aminobutyraldehyde <=> H+ + 4-Aminobutanoate + NADH  (cytoplasm)
   Genes: ALDH2B7

Genes: AT2G37500, ARGAH1, ADC1, ADC2, AT1G44180, AT1G44820, AT4G17830, P5CR, AT3G28480, OTC, WIN1, AT2G19940, AT1G77670, ALDH12A1, ALDH2B7, P5CS2, ALDH7B4